One subsystem of The Consensus Genome-Scale Metabolic Model of Yeast (hongzhonglu/digital_cell_course), a genome-scale metabolic model of Saccharomyces cerevisiae S288C: 182 reactions and 25 genes (part 2 of 2).

90. D-Glyceraldehyde:NAD+ oxidoreductase, EC 1.2.1.3
   D-glyceraldehyde + H2O + NAD <=> 2 H+ + NADH + D-Glycerate  (cytoplasm)
   Genes: HFD1 [YMR110C]
   Note: added after new annotation (PR #142)

91. Glycerol-2-phosphate phosphohydrolase, EC 3.1.3.19
   H2O + glycerol 2-phosphate(2-) => glycerol + phosphate  (cytoplasm)
   Note: added after the Biolog update (PR #149); rhea:13105;glycerol 2-phosphate(2-)_P Source

92. glycerol-1-phosphate phosphohydrolase
   H2O + glycerol 1-phosphate => glycerol + phosphate  (cytoplasm)
   Genes: GPP1 [YIL053W] or GPP2 [YER062C]
   Note: added after the Biolog update (PR #149); glycerol 1-phosphate_P Source

93. PA phosphatase (1-16:0, 2-16:1), vacuolar membrane, EC 3.1.3.4, 3.1.3.81
   phosphatidate (1-16:0, 2-16:1) + H2O => phosphate + diglyceride (1-16:0, 2-16:1) + 2 H+  (vacuolar membrane)
   Genes: DPP1 [YDR284C]
   Evidence: PMID 22345606
   Note: model.S(1658,1044) curated (PR #222)

94. PA phosphatase (1-16:0, 2-18:1), vacuolar membrane, EC 3.1.3.4, 3.1.3.81
   H2O + phosphatidate (1-16:0, 2-18:1) => phosphate + diglyceride (1-16:0, 2-18:1) + 2 H+  (vacuolar membrane)
   Genes: DPP1 [YDR284C]
   Evidence: PMID 22345606
   Note: model.S(1658,1045) curated (PR #222)

95. PA phosphatase (1-16:1, 2-16:1), vacuolar membrane, EC 3.1.3.4, 3.1.3.81
   H2O + phosphatidate (1-16:1, 2-16:1) => phosphate + diglyceride (1-16:1, 2-16:1) + 2 H+  (vacuolar membrane)
   Genes: DPP1 [YDR284C]
   Evidence: PMID 22345606
   Note: model.S(1658,1046) curated (PR #222)

96. PA phosphatase (1-16:1, 2-18:1), vacuolar membrane, EC 3.1.3.4, 3.1.3.81
   H2O + phosphatidate (1-16:1, 2-18:1) => phosphate + diglyceride (1-16:1, 2-18:1) + 2 H+  (vacuolar membrane)
   Genes: DPP1 [YDR284C]
   Evidence: PMID 22345606
   Note: model.S(1658,1047) curated (PR #222)

97. PA phosphatase (1-18:0, 2-16:1), vacuolar membrane, EC 3.1.3.4, 3.1.3.81
   H2O + phosphatidate (1-18:0, 2-16:1) => phosphate + diglyceride (1-18:0, 2-16:1) + 2 H+  (vacuolar membrane)
   Genes: DPP1 [YDR284C]
   Evidence: PMID 22345606
   Note: model.S(1658,1048) curated (PR #222)

98. PA phosphatase (1-18:0, 2-18:1), vacuolar membrane, EC 3.1.3.4, 3.1.3.81
   H2O + phosphatidate (1-18:0, 2-18:1) => phosphate + diglyceride (1-18:0, 2-18:1) + 2 H+  (vacuolar membrane)
   Genes: DPP1 [YDR284C]
   Evidence: PMID 22345606
   Note: model.S(1658,1049) curated (PR #222)

99. PA phosphatase (1-18:1, 2-16:1), vacuolar membrane, EC 3.1.3.4, 3.1.3.81
   H2O + phosphatidate (1-18:1, 2-16:1) => phosphate + diglyceride (1-18:1, 2-16:1) + 2 H+  (vacuolar membrane)
   Genes: DPP1 [YDR284C]
   Evidence: PMID 22345606
   Note: model.S(1658,1050) curated (PR #222)

100. PA phosphatase (1-18:1, 2-18:1), vacuolar membrane, EC 3.1.3.4, 3.1.3.81
   H2O + phosphatidate (1-18:1, 2-18:1) => phosphate + diglyceride (1-18:1, 2-18:1) + 2 H+  (vacuolar membrane)
   Genes: DPP1 [YDR284C]
   Evidence: PMID 22345606
   Note: model.S(1658,1051) curated (PR #222)

101. diacylglycerol acyltransferase (1-16:0, 2-16:1, 3-16:0), lipid particle, EC 2.3.1.20, 2.3.1.22
   palmitoyl-CoA + diglyceride (1-16:0, 2-16:1) => coenzyme A + triglyceride (1-16:0, 2-16:1, 3-16:0)  (lipid particle)
   Genes: DGA1 [YOR245C]
   Evidence: PMID 22345606

102. TAG lipase (1-16:0, 2-16:1, 3-16:0), lipid particle, EC 3.1.1.-, 3.1.1.3
   triglyceride (1-16:0, 2-16:1, 3-16:0) + H2O => H+ + palmitate + diglyceride (1-16:0, 2-16:1)  (lipid particle)
   Genes: LDH1 [YBR204C] or TGL4 [YKR089C] or TGL3 [YMR313C] or TGL5 [YOR081C] or ATG15 [YCR068W]
   Evidence: PMID 22345606

103. diacylglycerol acyltransferase (1-16:0, 2-16:1, 3-16:1), lipid particle, EC 2.3.1.20, 2.3.1.22
   palmitoleoyl-CoA(4-) + diglyceride (1-16:0, 2-16:1) => coenzyme A + triglyceride (1-16:0, 2-16:1, 3-16:1)  (lipid particle)
   Genes: DGA1 [YOR245C]
   Evidence: PMID 22345606

104. TAG lipase (1-16:0, 2-16:1, 3-16:1), lipid particle, EC 3.1.1.-, 3.1.1.3
   triglyceride (1-16:0, 2-16:1, 3-16:1) + H2O => H+ + palmitoleate + diglyceride (1-16:0, 2-16:1)  (lipid particle)
   Genes: LDH1 [YBR204C] or TGL4 [YKR089C] or TGL3 [YMR313C] or TGL5 [YOR081C]
   Evidence: PMID 22345606

105. diacylglycerol acyltransferase (1-16:0, 2-16:1, 3-18:0), lipid particle, EC 2.3.1.20, 2.3.1.22
   stearoyl-CoA + diglyceride (1-16:0, 2-16:1) => coenzyme A + triglyceride (1-16:0, 2-16:1, 3-18:0)  (lipid particle)
   Genes: DGA1 [YOR245C]
   Evidence: PMID 22345606

106. TAG lipase (1-16:0, 2-16:1, 3-18:0), lipid particle, EC 3.1.1.-, 3.1.1.3
   triglyceride (1-16:0, 2-16:1, 3-18:0) + H2O => H+ + stearate + diglyceride (1-16:0, 2-16:1)  (lipid particle)
   Genes: LDH1 [YBR204C] or TGL4 [YKR089C] or TGL3 [YMR313C] or TGL5 [YOR081C]
   Evidence: PMID 22345606

107. diacylglycerol acyltransferase (1-16:0, 2-16:1, 3-18:1), lipid particle, EC 2.3.1.20, 2.3.1.22
   oleoyl-CoA + diglyceride (1-16:0, 2-16:1) => coenzyme A + triglyceride (1-16:0, 2-16:1, 3-18:1)  (lipid particle)
   Genes: DGA1 [YOR245C]
   Evidence: PMID 22345606

108. TAG lipase (1-16:0, 2-16:1, 3-18:1), lipid particle, EC 3.1.1.-, 3.1.1.3
   triglyceride (1-16:0, 2-16:1, 3-18:1) + H2O => H+ + oleate + diglyceride (1-16:0, 2-16:1)  (lipid particle)
   Genes: LDH1 [YBR204C] or TGL4 [YKR089C] or TGL3 [YMR313C] or TGL5 [YOR081C]
   Evidence: PMID 22345606

109. diacylglycerol acyltransferase (1-16:0, 2-18:1, 3-16:0), lipid particle, EC 2.3.1.20, 2.3.1.22
   palmitoyl-CoA + diglyceride (1-16:0, 2-18:1) => coenzyme A + triglyceride (1-16:0, 2-18:1, 3-16:0)  (lipid particle)
   Genes: DGA1 [YOR245C]
   Evidence: PMID 22345606

110. TAG lipase (1-16:0, 2-18:1, 3-16:0), lipid particle, EC 3.1.1.-, 3.1.1.3
   triglyceride (1-16:0, 2-18:1, 3-16:0) + H2O => H+ + palmitate + diglyceride (1-16:0, 2-18:1)  (lipid particle)
   Genes: LDH1 [YBR204C] or TGL4 [YKR089C] or TGL3 [YMR313C] or TGL5 [YOR081C]
   Evidence: PMID 22345606

111. diacylglycerol acyltransferase (1-16:0, 2-18:1, 3-16:1), lipid particle, EC 2.3.1.20, 2.3.1.22
   palmitoleoyl-CoA(4-) + diglyceride (1-16:0, 2-18:1) => coenzyme A + triglyceride (1-16:0, 2-18:1, 3-16:1)  (lipid particle)
   Genes: DGA1 [YOR245C]
   Evidence: PMID 22345606

112. TAG lipase (1-16:0, 2-18:1, 3-16:1), lipid particle, EC 3.1.1.-, 3.1.1.3
   triglyceride (1-16:0, 2-18:1, 3-16:1) + H2O => H+ + palmitoleate + diglyceride (1-16:0, 2-18:1)  (lipid particle)
   Genes: LDH1 [YBR204C] or TGL4 [YKR089C] or TGL3 [YMR313C] or TGL5 [YOR081C]
   Evidence: PMID 22345606

113. diacylglycerol acyltransferase (1-16:0, 2-18:1, 3-18:0), lipid particle, EC 2.3.1.20, 2.3.1.22
   stearoyl-CoA + diglyceride (1-16:0, 2-18:1) => coenzyme A + triglyceride (1-16:0, 2-18:1, 3-18:0)  (lipid particle)
   Genes: DGA1 [YOR245C]
   Evidence: PMID 22345606

114. TAG lipase (1-16:0, 2-18:1, 3-18:0), lipid particle, EC 3.1.1.-, 3.1.1.3
   triglyceride (1-16:0, 2-18:1, 3-18:0) + H2O => H+ + stearate + diglyceride (1-16:0, 2-18:1)  (lipid particle)
   Genes: LDH1 [YBR204C] or TGL4 [YKR089C] or TGL3 [YMR313C] or TGL5 [YOR081C]
   Evidence: PMID 22345606

115. diacylglycerol acyltransferase (1-16:0, 2-18:1, 3-18:1), lipid particle, EC 2.3.1.20, 2.3.1.22
   oleoyl-CoA + diglyceride (1-16:0, 2-18:1) => coenzyme A + triglyceride (1-16:0, 2-18:1, 3-18:1)  (lipid particle)
   Genes: DGA1 [YOR245C]
   Evidence: PMID 22345606

116. TAG lipase (1-16:0, 2-18:1, 3-18:1), lipid particle, EC 3.1.1.-, 3.1.1.3
   triglyceride (1-16:0, 2-18:1, 3-18:1) + H2O => H+ + oleate + diglyceride (1-16:0, 2-18:1)  (lipid particle)
   Genes: LDH1 [YBR204C] or TGL4 [YKR089C] or TGL3 [YMR313C] or TGL5 [YOR081C]
   Evidence: PMID 22345606

117. diacylglycerol acyltransferase (1-16:1, 2-16:1, 3-16:0), lipid particle, EC 2.3.1.20, 2.3.1.22
   palmitoyl-CoA + diglyceride (1-16:1, 2-16:1) => coenzyme A + triglyceride (1-16:1, 2-16:1, 3-16:0)  (lipid particle)
   Genes: DGA1 [YOR245C]
   Evidence: PMID 22345606

118. TAG lipase (1-16:1, 2-16:1, 3-16:0), lipid particle, EC 3.1.1.-, 3.1.1.3
   triglyceride (1-16:1, 2-16:1, 3-16:0) + H2O => H+ + palmitate + diglyceride (1-16:1, 2-16:1)  (lipid particle)
   Genes: LDH1 [YBR204C] or TGL4 [YKR089C] or TGL3 [YMR313C] or TGL5 [YOR081C]
   Evidence: PMID 22345606

119. diacylglycerol acyltransferase (1-16:1, 2-16:1, 3-16:1), lipid particle, EC 2.3.1.20, 2.3.1.22
   palmitoleoyl-CoA(4-) + diglyceride (1-16:1, 2-16:1) => coenzyme A + triglyceride (1-16:1, 2-16:1, 3-16:1)  (lipid particle)
   Genes: DGA1 [YOR245C]
   Evidence: PMID 22345606

120. TAG lipase (1-16:1, 2-16:1, 3-16:1), lipid particle, EC 3.1.1.-, 3.1.1.3
   triglyceride (1-16:1, 2-16:1, 3-16:1) + H2O => H+ + palmitoleate + diglyceride (1-16:1, 2-16:1)  (lipid particle)
   Genes: LDH1 [YBR204C] or TGL4 [YKR089C] or TGL3 [YMR313C] or TGL5 [YOR081C]
   Evidence: PMID 22345606

121. diacylglycerol acyltransferase (1-16:1, 2-16:1, 3-18:0), lipid particle, EC 2.3.1.20, 2.3.1.22
   stearoyl-CoA + diglyceride (1-16:1, 2-16:1) => coenzyme A + triglyceride (1-16:1, 2-16:1, 3-18:0)  (lipid particle)
   Genes: DGA1 [YOR245C]
   Evidence: PMID 22345606

122. TAG lipase (1-16:1, 2-16:1, 3-18:0), lipid particle, EC 3.1.1.-, 3.1.1.3
   triglyceride (1-16:1, 2-16:1, 3-18:0) + H2O => H+ + stearate + diglyceride (1-16:1, 2-16:1)  (lipid particle)
   Genes: LDH1 [YBR204C] or TGL4 [YKR089C] or TGL3 [YMR313C] or TGL5 [YOR081C]
   Evidence: PMID 22345606

123. diacylglycerol acyltransferase (1-16:1, 2-16:1, 3-18:1), lipid particle, EC 2.3.1.20, 2.3.1.22
   oleoyl-CoA + diglyceride (1-16:1, 2-16:1) => coenzyme A + triglyceride (1-16:1, 2-16:1, 3-18:1)  (lipid particle)
   Genes: DGA1 [YOR245C]
   Evidence: PMID 22345606

124. TAG lipase (1-16:1, 2-16:1, 3-18:1), lipid particle, EC 3.1.1.-, 3.1.1.3
   triglyceride (1-16:1, 2-16:1, 3-18:1) + H2O => H+ + oleate + diglyceride (1-16:1, 2-16:1)  (lipid particle)
   Genes: LDH1 [YBR204C] or TGL4 [YKR089C] or TGL3 [YMR313C] or TGL5 [YOR081C]
   Evidence: PMID 22345606

125. DAG lipase (1-16:1, 2-16:1), lipid particle, EC 3.1.1.3
   diglyceride (1-16:1, 2-16:1) + H2O => H+ + palmitoleate + 1-monoglyceride (16:1)  (lipid particle)
   Genes: ATG15 [YCR068W] or TGL3 [YMR313C]
   Evidence: PMID 22345606

126. MAG lipase (1-16:1), lipid particle, EC 3.1.1.23
   H2O + 1-monoglyceride (16:1) => H+ + palmitoleate + glycerol  (lipid particle)
   Genes: YJU3 [YKL094W]
   Evidence: PMID 22345606

127. diacylglycerol acyltransferase (1-16:1, 2-18:1, 3-16:0), lipid particle, EC 2.3.1.20, 2.3.1.22
   palmitoyl-CoA + diglyceride (1-16:1, 2-18:1) => coenzyme A + triglyceride (1-16:1, 2-18:1, 3-16:0)  (lipid particle)
   Genes: DGA1 [YOR245C]
   Evidence: PMID 22345606

128. TAG lipase (1-16:1, 2-18:1, 3-16:0), lipid particle, EC 3.1.1.-, 3.1.1.3
   triglyceride (1-16:1, 2-18:1, 3-16:0) + H2O => H+ + palmitate + diglyceride (1-16:1, 2-18:1)  (lipid particle)
   Genes: LDH1 [YBR204C] or TGL4 [YKR089C] or TGL3 [YMR313C] or TGL5 [YOR081C]
   Evidence: PMID 22345606

129. diacylglycerol acyltransferase (1-16:1, 2-18:1, 3-16:1), lipid particle, EC 2.3.1.20, 2.3.1.22
   palmitoleoyl-CoA(4-) + diglyceride (1-16:1, 2-18:1) => coenzyme A + triglyceride (1-16:1, 2-18:1, 3-16:1)  (lipid particle)
   Genes: DGA1 [YOR245C]
   Evidence: PMID 22345606

130. TAG lipase (1-16:1, 2-18:1, 3-16:1), lipid particle, EC 3.1.1.-, 3.1.1.3
   triglyceride (1-16:1, 2-18:1, 3-16:1) + H2O => H+ + palmitoleate + diglyceride (1-16:1, 2-18:1)  (lipid particle)
   Genes: LDH1 [YBR204C] or TGL4 [YKR089C] or TGL3 [YMR313C] or TGL5 [YOR081C]
   Evidence: PMID 22345606

131. diacylglycerol acyltransferase (1-16:1, 2-18:1, 3-18:0), lipid particle, EC 2.3.1.20, 2.3.1.22
   stearoyl-CoA + diglyceride (1-16:1, 2-18:1) => coenzyme A + triglyceride (1-16:1, 2-18:1, 3-18:0)  (lipid particle)
   Genes: DGA1 [YOR245C]
   Evidence: PMID 22345606

132. TAG lipase (1-16:1, 2-18:1, 3-18:0), lipid particle, EC 3.1.1.-, 3.1.1.3
   triglyceride (1-16:1, 2-18:1, 3-18:0) + H2O => H+ + stearate + diglyceride (1-16:1, 2-18:1)  (lipid particle)
   Genes: LDH1 [YBR204C] or TGL4 [YKR089C] or TGL3 [YMR313C] or TGL5 [YOR081C]
   Evidence: PMID 22345606

133. diacylglycerol acyltransferase (1-16:1, 2-18:1, 3-18:1), lipid particle, EC 2.3.1.20, 2.3.1.22
   oleoyl-CoA + diglyceride (1-16:1, 2-18:1) => coenzyme A + triglyceride (1-16:1, 2-18:1, 3-18:1)  (lipid particle)
   Genes: DGA1 [YOR245C]
   Evidence: PMID 22345606

134. TAG lipase (1-16:1, 2-18:1, 3-18:1), lipid particle, EC 3.1.1.-, 3.1.1.3
   triglyceride (1-16:1, 2-18:1, 3-18:1) + H2O => H+ + oleate + diglyceride (1-16:1, 2-18:1)  (lipid particle)
   Genes: LDH1 [YBR204C] or TGL4 [YKR089C] or TGL3 [YMR313C] or TGL5 [YOR081C]
   Evidence: PMID 22345606

135. diacylglycerol acyltransferase (1-18:0, 2-16:1, 3-16:0), lipid particle, EC 2.3.1.20, 2.3.1.22
   palmitoyl-CoA + diglyceride (1-18:0, 2-16:1) => coenzyme A + triglyceride (1-18:0, 2-16:1, 3-16:0)  (lipid particle)
   Genes: DGA1 [YOR245C]
   Evidence: PMID 22345606

136. TAG lipase (1-18:0, 2-16:1, 3-16:0), lipid particle, EC 3.1.1.-, 3.1.1.3
   triglyceride (1-18:0, 2-16:1, 3-16:0) + H2O => H+ + palmitate + diglyceride (1-18:0, 2-16:1)  (lipid particle)
   Genes: LDH1 [YBR204C] or TGL4 [YKR089C] or TGL3 [YMR313C] or TGL5 [YOR081C]
   Evidence: PMID 22345606

137. diacylglycerol acyltransferase (1-18:0, 2-16:1, 3-16:1), lipid particle, EC 2.3.1.20, 2.3.1.22
   palmitoleoyl-CoA(4-) + diglyceride (1-18:0, 2-16:1) => coenzyme A + triglyceride (1-18:0, 2-16:1, 3-16:1)  (lipid particle)
   Genes: DGA1 [YOR245C]
   Evidence: PMID 22345606

138. TAG lipase (1-18:0, 2-16:1, 3-16:1), lipid particle, EC 3.1.1.-, 3.1.1.3
   triglyceride (1-18:0, 2-16:1, 3-16:1) + H2O => H+ + palmitoleate + diglyceride (1-18:0, 2-16:1)  (lipid particle)
   Genes: LDH1 [YBR204C] or TGL4 [YKR089C] or TGL3 [YMR313C] or TGL5 [YOR081C]
   Evidence: PMID 22345606

139. diacylglycerol acyltransferase (1-18:0, 2-16:1, 3-18:0), lipid particle, EC 2.3.1.20, 2.3.1.22
   stearoyl-CoA + diglyceride (1-18:0, 2-16:1) => coenzyme A + triglyceride (1-18:0, 2-16:1, 3-18:0)  (lipid particle)
   Genes: DGA1 [YOR245C]
   Evidence: PMID 22345606

140. TAG lipase (1-18:0, 2-16:1, 3-18:0), lipid particle, EC 3.1.1.-, 3.1.1.3
   triglyceride (1-18:0, 2-16:1, 3-18:0) + H2O => H+ + stearate + diglyceride (1-18:0, 2-16:1)  (lipid particle)
   Genes: LDH1 [YBR204C] or TGL4 [YKR089C] or TGL3 [YMR313C] or TGL5 [YOR081C]
   Evidence: PMID 22345606

141. diacylglycerol acyltransferase (1-18:0, 2-16:1, 3-18:1), lipid particle, EC 2.3.1.20, 2.3.1.22
   oleoyl-CoA + diglyceride (1-18:0, 2-16:1) => coenzyme A + triglyceride (1-18:0, 2-16:1, 3-18:1)  (lipid particle)
   Genes: DGA1 [YOR245C]
   Evidence: PMID 22345606

142. TAG lipase (1-18:0, 2-16:1, 3-18:1), lipid particle, EC 3.1.1.-, 3.1.1.3
   triglyceride (1-18:0, 2-16:1, 3-18:1) + H2O => H+ + oleate + diglyceride (1-18:0, 2-16:1)  (lipid particle)
   Genes: LDH1 [YBR204C] or TGL4 [YKR089C] or TGL3 [YMR313C] or TGL5 [YOR081C]
   Evidence: PMID 22345606

143. diacylglycerol acyltransferase (1-18:0, 2-18:1, 3-16:0), lipid particle, EC 2.3.1.20, 2.3.1.22
   palmitoyl-CoA + diglyceride (1-18:0, 2-18:1) => coenzyme A + triglyceride (1-18:0, 2-18:1, 3-16:0)  (lipid particle)
   Genes: DGA1 [YOR245C]
   Evidence: PMID 22345606

144. TAG lipase (1-18:0, 2-18:1, 3-16:0), lipid particle, EC 3.1.1.-, 3.1.1.3
   triglyceride (1-18:0, 2-18:1, 3-16:0) + H2O => H+ + palmitate + diglyceride (1-18:0, 2-18:1)  (lipid particle)
   Genes: LDH1 [YBR204C] or TGL4 [YKR089C] or TGL3 [YMR313C] or TGL5 [YOR081C]
   Evidence: PMID 22345606

145. diacylglycerol acyltransferase (1-18:0, 2-18:1, 3-16:1), lipid particle, EC 2.3.1.20, 2.3.1.22
   palmitoleoyl-CoA(4-) + diglyceride (1-18:0, 2-18:1) => coenzyme A + triglyceride (1-18:0, 2-18:1, 3-16:1)  (lipid particle)
   Genes: DGA1 [YOR245C]
   Evidence: PMID 22345606

146. TAG lipase (1-18:0, 2-18:1, 3-16:1), lipid particle, EC 3.1.1.-, 3.1.1.3
   triglyceride (1-18:0, 2-18:1, 3-16:1) + H2O => H+ + palmitoleate + diglyceride (1-18:0, 2-18:1)  (lipid particle)
   Genes: LDH1 [YBR204C] or TGL4 [YKR089C] or TGL3 [YMR313C] or TGL5 [YOR081C]
   Evidence: PMID 22345606

147. diacylglycerol acyltransferase (1-18:0, 2-18:1, 3-18:0), lipid particle, EC 2.3.1.20, 2.3.1.22
   stearoyl-CoA + diglyceride (1-18:0, 2-18:1) => coenzyme A + triglyceride (1-18:0, 2-18:1, 3-18:0)  (lipid particle)
   Genes: DGA1 [YOR245C]
   Evidence: PMID 22345606

148. TAG lipase (1-18:0, 2-18:1, 3-18:0), lipid particle, EC 3.1.1.-, 3.1.1.3
   triglyceride (1-18:0, 2-18:1, 3-18:0) + H2O => H+ + stearate + diglyceride (1-18:0, 2-18:1)  (lipid particle)
   Genes: LDH1 [YBR204C] or TGL4 [YKR089C] or TGL3 [YMR313C] or TGL5 [YOR081C]
   Evidence: PMID 22345606

149. diacylglycerol acyltransferase (1-18:0, 2-18:1, 3-18:1), lipid particle, EC 2.3.1.20, 2.3.1.22
   oleoyl-CoA + diglyceride (1-18:0, 2-18:1) => coenzyme A + triglyceride (1-18:0, 2-18:1, 3-18:1)  (lipid particle)
   Genes: DGA1 [YOR245C]
   Evidence: PMID 22345606

150. TAG lipase (1-18:0, 2-18:1, 3-18:1), lipid particle, EC 3.1.1.-, 3.1.1.3
   triglyceride (1-18:0, 2-18:1, 3-18:1) + H2O => H+ + oleate + diglyceride (1-18:0, 2-18:1)  (lipid particle)
   Genes: LDH1 [YBR204C] or TGL4 [YKR089C] or TGL3 [YMR313C] or TGL5 [YOR081C]
   Evidence: PMID 22345606

151. diacylglycerol acyltransferase (1-18:1, 2-16:1, 3-16:0), lipid particle, EC 2.3.1.20, 2.3.1.22
   palmitoyl-CoA + diglyceride (1-18:1, 2-16:1) => coenzyme A + triglyceride (1-18:1, 2-16:1, 3-16:0)  (lipid particle)
   Genes: DGA1 [YOR245C]
   Evidence: PMID 22345606

152. TAG lipase (1-18:1, 2-16:1, 3-16:0), lipid particle, EC 3.1.1.-, 3.1.1.3
   triglyceride (1-18:1, 2-16:1, 3-16:0) + H2O => H+ + palmitate + diglyceride (1-18:1, 2-16:1)  (lipid particle)
   Genes: LDH1 [YBR204C] or TGL4 [YKR089C] or TGL3 [YMR313C] or TGL5 [YOR081C]
   Evidence: PMID 22345606

153. diacylglycerol acyltransferase (1-18:1, 2-16:1, 3-16:1), lipid particle, EC 2.3.1.20, 2.3.1.22
   palmitoleoyl-CoA(4-) + diglyceride (1-18:1, 2-16:1) => coenzyme A + triglyceride (1-18:1, 2-16:1, 3-16:1)  (lipid particle)
   Genes: DGA1 [YOR245C]
   Evidence: PMID 22345606

154. TAG lipase (1-18:1, 2-16:1, 3-16:1), lipid particle, EC 3.1.1.-, 3.1.1.3
   triglyceride (1-18:1, 2-16:1, 3-16:1) + H2O => H+ + palmitoleate + diglyceride (1-18:1, 2-16:1)  (lipid particle)
   Genes: LDH1 [YBR204C] or TGL4 [YKR089C] or TGL3 [YMR313C] or TGL5 [YOR081C]
   Evidence: PMID 22345606

155. diacylglycerol acyltransferase (1-18:1, 2-16:1, 3-18:0), lipid particle, EC 2.3.1.20, 2.3.1.22
   stearoyl-CoA + diglyceride (1-18:1, 2-16:1) => coenzyme A + triglyceride (1-18:1, 2-16:1, 3-18:0)  (lipid particle)
   Genes: DGA1 [YOR245C]
   Evidence: PMID 22345606

156. TAG lipase (1-18:1, 2-16:1, 3-18:0), lipid particle, EC 3.1.1.-, 3.1.1.3
   triglyceride (1-18:1, 2-16:1, 3-18:0) + H2O => H+ + stearate + diglyceride (1-18:1, 2-16:1)  (lipid particle)
   Genes: LDH1 [YBR204C] or TGL4 [YKR089C] or TGL3 [YMR313C] or TGL5 [YOR081C]
   Evidence: PMID 22345606

157. diacylglycerol acyltransferase (1-18:1, 2-16:1, 3-18:1), lipid particle, EC 2.3.1.20, 2.3.1.22
   oleoyl-CoA + diglyceride (1-18:1, 2-16:1) => coenzyme A + triglyceride (1-18:1, 2-16:1, 3-18:1)  (lipid particle)
   Genes: DGA1 [YOR245C]
   Evidence: PMID 22345606

158. TAG lipase (1-18:1, 2-16:1, 3-18:1), lipid particle, EC 3.1.1.-, 3.1.1.3
   triglyceride (1-18:1, 2-16:1, 3-18:1) + H2O => H+ + oleate + diglyceride (1-18:1, 2-16:1)  (lipid particle)
   Genes: LDH1 [YBR204C] or TGL4 [YKR089C] or TGL3 [YMR313C] or TGL5 [YOR081C]
   Evidence: PMID 22345606

159. diacylglycerol acyltransferase (1-18:1, 2-18:1, 3-16:0), lipid particle, EC 2.3.1.20, 2.3.1.22
   palmitoyl-CoA + diglyceride (1-18:1, 2-18:1) => coenzyme A + triglyceride (1-18:1, 2-18:1, 3-16:0)  (lipid particle)
   Genes: DGA1 [YOR245C]
   Evidence: PMID 22345606

160. TAG lipase (1-18:1, 2-18:1, 3-16:0), lipid particle, EC 3.1.1.-, 3.1.1.3
   triglyceride (1-18:1, 2-18:1, 3-16:0) + H2O => H+ + palmitate + diglyceride (1-18:1, 2-18:1)  (lipid particle)
   Genes: LDH1 [YBR204C] or TGL4 [YKR089C] or TGL3 [YMR313C] or TGL5 [YOR081C]
   Evidence: PMID 22345606

161. diacylglycerol acyltransferase (1-18:1, 2-18:1, 3-16:1), lipid particle, EC 2.3.1.20, 2.3.1.22
   palmitoleoyl-CoA(4-) + diglyceride (1-18:1, 2-18:1) => coenzyme A + triglyceride (1-18:1, 2-18:1, 3-16:1)  (lipid particle)
   Genes: DGA1 [YOR245C]
   Evidence: PMID 22345606

162. TAG lipase (1-18:1, 2-18:1, 3-16:1), lipid particle, EC 3.1.1.-, 3.1.1.3
   triglyceride (1-18:1, 2-18:1, 3-16:1) + H2O => H+ + palmitoleate + diglyceride (1-18:1, 2-18:1)  (lipid particle)
   Genes: LDH1 [YBR204C] or TGL4 [YKR089C] or TGL3 [YMR313C] or TGL5 [YOR081C]
   Evidence: PMID 22345606

163. diacylglycerol acyltransferase (1-18:1, 2-18:1, 3-18:0), lipid particle, EC 2.3.1.20, 2.3.1.22
   stearoyl-CoA + diglyceride (1-18:1, 2-18:1) => coenzyme A + triglyceride (1-18:1, 2-18:1, 3-18:0)  (lipid particle)
   Genes: DGA1 [YOR245C]
   Evidence: PMID 22345606

164. TAG lipase (1-18:1, 2-18:1, 3-18:0), lipid particle, EC 3.1.1.-, 3.1.1.3
   triglyceride (1-18:1, 2-18:1, 3-18:0) + H2O => H+ + stearate + diglyceride (1-18:1, 2-18:1)  (lipid particle)
   Genes: LDH1 [YBR204C] or TGL4 [YKR089C] or TGL3 [YMR313C] or TGL5 [YOR081C]
   Evidence: PMID 22345606

165. diacylglycerol acyltransferase (1-18:1, 2-18:1, 3-18:1), lipid particle, EC 2.3.1.20, 2.3.1.22
   oleoyl-CoA + diglyceride (1-18:1, 2-18:1) => coenzyme A + triglyceride (1-18:1, 2-18:1, 3-18:1)  (lipid particle)
   Genes: DGA1 [YOR245C]
   Evidence: PMID 22345606

166. TAG lipase (1-18:1, 2-18:1, 3-18:1), lipid particle, EC 3.1.1.-, 3.1.1.3
   triglyceride (1-18:1, 2-18:1, 3-18:1) + H2O => H+ + oleate + diglyceride (1-18:1, 2-18:1)  (lipid particle)
   Genes: LDH1 [YBR204C] or TGL4 [YKR089C] or TGL3 [YMR313C] or TGL5 [YOR081C]
   Evidence: PMID 22345606

167. DGPP phosphatase (1-16:0, 2-16:1), vacuolar membrane, EC 3.1.3.4, 3.1.3.81
   H2O + 1,2-diacylglycerol 3-diphosphate (1-16:0, 2-16:1) => phosphatidate (1-16:0, 2-16:1) + phosphate + 2 H+  (vacuolar membrane)
   Genes: DPP1 [YDR284C]
   Evidence: PMID 22345606
   Note: model.S(1658,1898) curated (PR #222)

168. PA kinase (1-16:0, 2-16:1), vacuolar membrane
   phosphatidate (1-16:0, 2-16:1) + H+ + ATP <=> ADP + 1,2-diacylglycerol 3-diphosphate (1-16:0, 2-16:1)  (vacuolar membrane)
   Note: model.S(1658,2942) curated (PR #222)

169. DGPP phosphatase (1-16:1, 2-16:1), vacuolar membrane, EC 3.1.3.4, 3.1.3.81
   H2O + 1,2-diacylglycerol 3-diphosphate (1-16:1, 2-16:1) => phosphate + phosphatidate (1-16:1, 2-16:1) + 2 H+  (vacuolar membrane)
   Genes: DPP1 [YDR284C]
   Evidence: PMID 22345606
   Note: model.S(1658,1899) curated (PR #222)

170. PA kinase (1-16:1, 2-16:1), vacuolar membrane
   phosphatidate (1-16:1, 2-16:1) + H+ + ATP <=> ADP + 1,2-diacylglycerol 3-diphosphate (1-16:1, 2-16:1)  (vacuolar membrane)
   Note: model.S(1658,2943) curated (PR #222)

171. DGPP phosphatase (1-18:0, 2-16:1), vacuolar membrane, EC 3.1.3.4, 3.1.3.81
   H2O + 1,2-diacylglycerol 3-diphosphate (1-18:0, 2-16:1) => phosphate + phosphatidate (1-18:0, 2-16:1) + 2 H+  (vacuolar membrane)
   Genes: DPP1 [YDR284C]
   Evidence: PMID 22345606
   Note: model.S(1658,1900) curated (PR #222)

172. PA kinase (1-18:0, 2-16:1), vacuolar membrane
   phosphatidate (1-18:0, 2-16:1) + H+ + ATP <=> ADP + 1,2-diacylglycerol 3-diphosphate (1-18:0, 2-16:1)  (vacuolar membrane)
   Note: model.S(1658,2944) curated (PR #222)

173. DGPP phosphatase (1-18:1, 2-16:1), vacuolar membrane, EC 3.1.3.4, 3.1.3.81
   H2O + 1,2-diacylglycerol 3-diphosphate (1-18:1, 2-16:1) => phosphate + phosphatidate (1-18:1, 2-16:1) + 2 H+  (vacuolar membrane)
   Genes: DPP1 [YDR284C]
   Evidence: PMID 22345606
   Note: model.S(1658,1901) curated (PR #222)

174. PA kinase (1-18:1, 2-16:1), vacuolar membrane
   phosphatidate (1-18:1, 2-16:1) + H+ + ATP <=> ADP + 1,2-diacylglycerol 3-diphosphate (1-18:1, 2-16:1)  (vacuolar membrane)
   Note: model.S(1658,2945) curated (PR #222)

175. DGPP phosphatase (1-16:0, 2-18:1), vacuolar membrane, EC 3.1.3.4, 3.1.3.81
   H2O + 1,2-diacylglycerol 3-diphosphate (1-16:0, 2-18:1) => phosphate + phosphatidate (1-16:0, 2-18:1) + 2 H+  (vacuolar membrane)
   Genes: DPP1 [YDR284C]
   Evidence: PMID 22345606
   Note: model.S(1658,1902) curated (PR #222)

176. PA kinase (1-16:0, 2-18:1), vacuolar membrane
   phosphatidate (1-16:0, 2-18:1) + H+ + ATP <=> ADP + 1,2-diacylglycerol 3-diphosphate (1-16:0, 2-18:1)  (vacuolar membrane)
   Note: model.S(1658,2946) curated (PR #222)

177. DGPP phosphatase (1-16:1, 2-18:1), vacuolar membrane, EC 3.1.3.4, 3.1.3.81
   H2O + 1,2-diacylglycerol 3-diphosphate (1-16:1, 2-18:1) => phosphate + phosphatidate (1-16:1, 2-18:1) + 2 H+  (vacuolar membrane)
   Genes: DPP1 [YDR284C]
   Evidence: PMID 22345606
   Note: model.S(1658,1903) curated (PR #222)

178. PA kinase (1-16:1, 2-18:1), vacuolar membrane
   phosphatidate (1-16:1, 2-18:1) + H+ + ATP <=> ADP + 1,2-diacylglycerol 3-diphosphate (1-16:1, 2-18:1)  (vacuolar membrane)
   Note: model.S(1658,2947) curated (PR #222)

179. DGPP phosphatase (1-18:0, 2-18:1), vacuolar membrane, EC 3.1.3.4, 3.1.3.81
   H2O + 1,2-diacylglycerol 3-diphosphate (1-18:0, 2-18:1) => phosphate + phosphatidate (1-18:0, 2-18:1) + 2 H+  (vacuolar membrane)
   Genes: DPP1 [YDR284C]
   Evidence: PMID 22345606
   Note: model.S(1658,1904) curated (PR #222)

180. PA kinase (1-18:0, 2-18:1), vacuolar membrane
   phosphatidate (1-18:0, 2-18:1) + H+ + ATP <=> ADP + 1,2-diacylglycerol 3-diphosphate (1-18:0, 2-18:1)  (vacuolar membrane)
   Note: model.S(1658,2948) curated (PR #222)

181. DGPP phosphatase (1-18:1, 2-18:1), vacuolar membrane, EC 3.1.3.4, 3.1.3.81
   H2O + 1,2-diacylglycerol 3-diphosphate (1-18:1, 2-18:1) => phosphate + phosphatidate (1-18:1, 2-18:1) + 2 H+  (vacuolar membrane)
   Genes: DPP1 [YDR284C]
   Evidence: PMID 22345606
   Note: model.S(1658,1905) curated (PR #222)

182. PA kinase (1-18:1, 2-18:1), vacuolar membrane
   phosphatidate (1-18:1, 2-18:1) + H+ + ATP <=> ADP + 1,2-diacylglycerol 3-diphosphate (1-18:1, 2-18:1)  (vacuolar membrane)
   Note: model.S(1658,2949) curated (PR #222)

Subsystem: Glycerolipid metabolism